filtered-Reactions.tbl (DriesClose/Validation-PaRMMoSaHN): heterolactic fermentation
Organism: an organism or community that the file does not name
50 reactions and 25 genes.

- Phosphate + Acetyl-CoA ⇌ CoA + Acetylphosphate in the cytosol. acetyl-CoA:phosphate acetyltransferase (EC 2.3.1.8), encoded by KDHFCO_04030.
- D-Glucose + ATP → H+ + ADP + D-glucose-6-phosphate in the cytosol. ATP:D-glucose 6-phosphotransferase (EC 2.7.1.1, 2.7.1.2), encoded by KDHFCO_11945.
- D-glucose-6-phosphate ⇌ D-fructose-6-phosphate in the cytosol. D-glucose-6-phosphate aldose-ketose-isomerase (EC 5.3.1.9), encoded by KDHFCO_12730.
- beta-D-Glucose 6-phosphate ⇌ D-fructose-6-phosphate in the cytosol. beta-D-Glucose 6-phosphate ketol-isomerase (EC 5.3.1.9), encoded by KDHFCO_12730.
- NADP + D-glucose-6-phosphate ⇌ H+ + NADPH + 6-phospho-D-glucono-1-5-lactone in the cytosol. D-glucose-6-phosphate:NADP+ 1-oxidoreductase (EC 1.1.1.49), encoded by KDHFCO_13005.
- H2O + 6-phospho-D-glucono-1-5-lactone → H+ + 6-Phospho-D-gluconate in the cytosol. 6-Phospho-D-glucono-1,5-lactone lactonohydrolase (EC 3.1.1.31), encoded by KDHFCO_12635.
- NADP + beta-D-Glucose 6-phosphate ⇌ H+ + NADPH + 6-phospho-D-glucono-1-5-lactone in the cytosol. beta-D-Glucose-6-phosphate:NADP+ 1-oxoreductase (EC 1.1.1.49), encoded by KDHFCO_13005.
- NADP + 6-O-phosphonato-alpha-D-glucopyranose ⇌ H+ + NADPH + 6-phospho-D-glucono-1-5-lactone in the cytosol. D-glucose-6-phosphate:NADP+ 1-oxidoreductase (EC 1.1.1.49), encoded by KDHFCO_13005.
- D-glucose-6-phosphate ⇌ beta-D-Glucose 6-phosphate in the cytosol. alpha-D-Glucose 6-phosphate ketol-isomerase (EC 5.3.1.9), encoded by KDHFCO_12730.
- 2-Phospho-D-glycerate ⇌ H2O + Phosphoenolpyruvate in the cytosol. 2-phospho-D-glycerate hydro-lyase (phosphoenolpyruvate-forming) (EC 4.2.1.11), encoded by KDHFCO_01500 or KDHFCO_01505 or KDHFCO_03280.
- H+ + ADP + Phosphoenolpyruvate → Pyruvate + ATP in the cytosol. ATP:pyruvate 2-O-phosphotransferase (EC 2.7.1.40), encoded by KDHFCO_05865.
- NAD + L-Lactate ⇌ H+ + Pyruvate + NADH in the cytosol. (S)-Lactate:NAD+ oxidoreductase (EC 1.1.1.27), encoded by KDHFCO_02065 or KDHFCO_02475 or KDHFCO_05870 or KDHFCO_07460.
- H+ + Phosphoenolpyruvate + GDP → Pyruvate + GTP in the cytosol. GTP:pyruvate 2-O-phosphotransferase (EC 2.7.1.40), encoded by KDHFCO_05865.
- H+ + Phosphoenolpyruvate + CDP → Pyruvate + CTP in the cytosol. CTP:pyruvate 2-O-phosphotransferase (EC 2.7.1.40), encoded by KDHFCO_05865.
- H+ + UDP + Phosphoenolpyruvate → Pyruvate + UTP in the cytosol. UTP:pyruvate 2-O-phosphotransferase (EC 2.7.1.40), encoded by KDHFCO_05865.
- H+ + Phosphoenolpyruvate + IDP → Pyruvate + ITP in the cytosol. ITP:pyruvate 2-O-phosphotransferase (EC 2.7.1.40), encoded by KDHFCO_05865.
- H+ + Phosphoenolpyruvate + dADP → Pyruvate + dATP in the cytosol. dATP:pyruvate 2-O-phosphotransferase (EC 2.7.1.40), encoded by KDHFCO_05865.
- H+ + Phosphoenolpyruvate + dGDP → Pyruvate + dGTP in the cytosol. dGTP:pyruvate 2-O-phosphotransferase (EC 2.7.1.40), encoded by KDHFCO_05865.
- H+ + Phosphoenolpyruvate + NDP → Pyruvate + NTP in the cytosol. NTP:pyruvate O2-phosphotransferase (EC 2.7.1.40), encoded by KDHFCO_05865.
- NAD + Ethanol ⇌ H+ + NADH + Acetaldehyde in the cytosol. Ethanol:NAD+ oxidoreductase (EC 1.1.1.1), encoded by KDHFCO_12640.
- ATP + D-Fructose → H+ + ADP + D-fructose-6-phosphate in the cytosol. ATP:D-fructose 6-phosphotransferase (EC 2.7.1.4), encoded by KDHFCO_05280.
- NAD + Glycerol ⇌ H+ + NADH + D-Glyceraldehyde in the cytosol. Glycerol:NAD+ oxidoreductase (EC 1.1.1.1), encoded by KDHFCO_01455 or KDHFCO_01865 or KDHFCO_06540 or KDHFCO_10675 or KDHFCO_12640.
- Phosphate + NAD + Glyceraldehyde3-phosphate ⇌ H+ + NADH + 1,3-Bisphospho-D-glycerate in the cytosol. D-Glyceraldehyde-3-phosphate:NAD+ oxidoreductase(phosphorylating) (EC 1.2.1.12), encoded by KDHFCO_02840 or KDHFCO_13210.
- ATP + 3-Phosphoglycerate ⇌ ADP + 1,3-Bisphospho-D-glycerate in the cytosol. ATP:3-phospho-D-glycerate 1-phosphotransferase (EC 2.7.2.3), encoded by KDHFCO_01325.
- H2O + DPG → Phosphate + 2 H+ + 3-Phosphoglycerate in the cytosol. 2,3-bisphospho-D-glycerate 2-phosphohydrolase (EC 5.4.2.11, 3.1.3.13), encoded by KDHFCO_01880.
- 2-Phospho-D-glycerate ⇌ 3-Phosphoglycerate in the cytosol. 2-Phospho-D-glycerate 2,3-phosphomutase (EC 5.4.2.11, 3.1.3.13), encoded by KDHFCO_01880.
- D-Ribulose5-phosphate ⇌ D-Xylulose5-phosphate in the cytosol. D-Ribulose-5-phosphate 3-epimerase (EC 5.1.3.1), encoded by KDHFCO_05000 or KDHFCO_11400.
- beta-D-Glucose + ATP → H+ + ADP + beta-D-Glucose 6-phosphate in the cytosol. ATP:beta-D-glucose 6-phosphotransferase (EC 2.7.1.1, 2.7.1.2), encoded by KDHFCO_11945.
- NAD + Retinol ⇌ H+ + NADH + Retinal in the cytosol. Retinol:NAD+ oxidoreductase (EC 1.1.1.1), encoded by KDHFCO_12640.
- H+ + NADH + Propanal ⇌ NAD + Optal in the cytosol. Propane-1,3-diol:NAD+ 1-oxidoreductase (EC 1.1.1.1), encoded by KDHFCO_12640.
- NAD + 2-phenylethanol ⇌ H+ + NADH + alpha-Tolualdehyde in the cytosol. Phenylethylalcohol:NAD+ oxidoreductase (EC 1.1.1.1), encoded by KDHFCO_12640.
- NAD + 3-Mercaptolactate ⇌ H+ + NADH + Mercaptopyruvate in the cytosol. 3-Mercaptolactate:NAD+ oxidoreductase (EC 1.1.1.27), encoded by KDHFCO_02065 or KDHFCO_02475 or KDHFCO_05870 or KDHFCO_07460.
- 3-Phospho-D-erythronate ⇌ H2O + Phosphoenol-4-deoxy-3-tetrulosonate in the cytosol. 3-Phospho-D-erythronate hydro-lyase (EC 4.2.1.11), encoded by KDHFCO_01500 or KDHFCO_01505 or KDHFCO_03280.
- NAD + Tyrosol ⇌ H+ + NADH + 4-Hydroxyphenylacetaldehyde in the cytosol. 4-Hydroxyphenylethanol:NAD+ oxidoreductase (EC 1.1.1.1), encoded by KDHFCO_12640.
- NAD + 5beta-Cholestane-3alpha,7alpha,26-triol ⇌ H+ + NADH + 3alpha,7alpha-Dihydroxy-5beta-cholestan-26-al in the cytosol. rxn03282 (EC 1.1.1.1), encoded by KDHFCO_12640.
- NAD + 3,4-Dihydroxyphenylethyleneglycol ⇌ H+ + NADH + 3,4-Dihydroxymandelaldehyde in the cytosol. 3,4-Dihydroxyphenylethyleneglycol:NAD+ oxidoreductase (EC 1.1.1.1), encoded by KDHFCO_12640.
- NAD + Isoamyl alcohol ⇌ H+ + NADH + 3-Methylbutanal in the cytosol. 3-Methylbutanol:NAD(P) oxidoreductase (EC 1.1.1.1), encoded by KDHFCO_12640.
- NAD + 1-Naphthalenemethanol ⇌ H+ + NADH + 1-Naphthaldehyde in the cytosol. 1-hydroxymethylnaphthalene:NAD+ oxidoreductase (EC 1.1.1.1), encoded by KDHFCO_12640.
- NAD + (2-Naphthyl)methanol ⇌ H+ + NADH + 2-Naphthaldehyde in the cytosol. (2-naphthyl)methanol:NAD+ oxidoreductase (EC 1.1.1.1), encoded by KDHFCO_12640.
- H+ + NADH + Chloral hydrate → H2O + NAD + Trichloroethanol in the cytosol. Trichloroethanol:NAD+ oxidoreductase (EC 1.1.1.1), encoded by KDHFCO_12640.
- H+ + NADH + Aldophosphamide ⇌ NAD + Alcophosphamide in the cytosol. alcophosphamide:NAD+ oxidoreductase (EC 1.1.1.1), encoded by KDHFCO_12640.
- NAD + 2-Phenyl-1,3-propanediol monocarbamate ⇌ H+ + NADH + 3-Carbamoyl-2-phenylpropionaldehyde in the cytosol. 2-phenyl-1,3-propanediol monocarbamate:NAD+ oxidoreductase (EC 1.1.1.1), encoded by KDHFCO_12640.
- NAD + 4-Hydroxy-5-phenyltetrahydro-1,3-oxazin-2-one ⇌ H+ + NADH + 5-Phenyl-1,3-oxazinane-2,4-dione in the cytosol. 4-hydroxy-5-phenyltetrahydro-1,3-oxazin-2-one:NAD+ oxidoreductase (EC 1.1.1.1), encoded by KDHFCO_12640.
- NAD + trans-3-Chloro-2-propene-1-ol ⇌ H+ + NADH + 3-Chloroallyl aldehyde in the cytosol. trans-3-Chloro-2-propene-1-ol:NAD+ oxidoreductase (EC 1.1.1.1), encoded by KDHFCO_12640.
- NAD + cis-3-Chloro-2-propene-1-ol ⇌ H+ + NADH + cis-3-Chloroallyl aldehyde in the cytosol. cis-3-Chloro-2-propene-1-ol:NAD+ oxidoreductase (EC 1.1.1.1), encoded by KDHFCO_12640.
- ATP + D-Fructose → H+ + ADP + 6-O-phosphonato-beta-D-fructofuranose in the cytosol. ATP:D-fructose 6-phosphotransferase (EC 2.7.1.4), encoded by KDHFCO_05280.
- 6-O-phosphonato-alpha-D-glucopyranose ⇌ 6-O-phosphonato-beta-D-fructofuranose in the cytosol. alpha-D-Glucose 6-phosphate ketol-isomerase (EC 5.3.1.9), encoded by KDHFCO_12730.
- ATP + ALPHA-D-GLUCOSE → H+ + ADP + 6-O-phosphonato-alpha-D-glucopyranose in the cytosol. ATP:alpha-D-glucose 6-phosphotransferase (EC 2.7.1.1, 2.7.1.2), encoded by KDHFCO_11945.
- ATP + FRUCTOSE → H+ + ADP + 6-O-phosphonato-beta-D-fructofuranose in the cytosol. ATP:D-fructose 6-phosphotransferase (EC 2.7.1.4), encoded by KDHFCO_05280.
- L-ribulose-5-phosphate ⇌ L-Xylulose 5-phosphate in the cytosol. Ribulose Phosphate 3 Epimerase (EC 5.1.3.1), encoded by KDHFCO_05000 or KDHFCO_11400.

Genes: KDHFCO_05865, KDHFCO_04030, KDHFCO_11945, KDHFCO_01500, KDHFCO_01505, KDHFCO_03280, KDHFCO_02065, KDHFCO_02475, KDHFCO_05870, KDHFCO_07460, KDHFCO_12640, KDHFCO_05280, KDHFCO_12730, KDHFCO_13005, KDHFCO_01455, KDHFCO_01865, KDHFCO_06540, KDHFCO_10675, KDHFCO_02840, KDHFCO_13210, KDHFCO_01325, KDHFCO_01880, KDHFCO_05000, KDHFCO_11400, KDHFCO_12635